Pathway: Thiamine metabolism - Brevundimonas sp. DS20
KEGG pathway brd00730
Organism: Brevundimonas sp. DS20 (Prokaryotes > Bacteria > Alphaproteobacteria > Brevundimonas)
Projected from a reference pathway through KEGG orthologs, so not all of it need apply to this organism.
Class: Metabolism > Metabolism of cofactors and vitamins

## Thiamine biosynthesis, prokaryotes, AIR (+ DXP/glycine) => TMP/TPP (module M00895, partly present)
Step 1: Sulfur-carrier protein => Adenylyl-[sulfur-carrier protein]. Reaction R07459. No gene is listed for this step.
Step 2: Adenylyl-[sulfur-carrier protein] => Thiocarboxy-[sulfur-carrier protein]. Reaction R07461. No gene is listed for this step.
Step 3: New starting compound: Glycine => Iminoglycine. Glycine + Oxygen <=> Iminoglycine + Hydrogen peroxide (R07463, EC 1.4.3.19). Catalysed by glycine oxidase: JL11_09615.
Step 4: 1-Deoxy-D-xylulose 5-phosphate + Iminoglycine + Thiocarboxy-[sulfur-carrier protein] => 2-[(2R,5Z)-2-Carboxy-4-methylthiazol-5(2H)-ylidene]ethyl phosphate. 1-Deoxy-D-xylulose 5-phosphate + Iminoglycine + Thiocarboxy-[sulfur-carrier protein] <=> 2-[(2R,5Z)-2-Carboxy-4-methylthiazol-5(2H)-ylidene]ethyl phosphate + Sulfur-carrier protein + 2 H2O (R10247, EC 2.8.1.10). Catalysed by thiazole synthase: JL11_08975.
Step 5: 2-[(2R,5Z)-2-Carboxy-4-methylthiazol-5(2H)-ylidene]ethyl phosphate => 2-(2-Carboxy-4-methylthiazol-5-yl)ethyl phosphate. Reaction R09977. No gene is listed for this step.
Step 6: New starting compound: Aminoimidazole ribotide => 4-Amino-2-methyl-5-(phosphooxymethyl)pyrimidine. Aminoimidazole ribotide + S-Adenosyl-L-methionine <=> 4-Amino-2-methyl-5-(phosphooxymethyl)pyrimidine + 5'-Deoxyadenosine + L-Methionine + Formate + CO (R03472, EC 4.1.99.17). Catalysed by phosphomethylpyrimidine synthase: JL11_05020.
Step 7: 4-Amino-2-methyl-5-(phosphooxymethyl)pyrimidine => 4-Amino-5-hydroxymethyl-2-methylpyrimidine diphosphate. ATP + 4-Amino-2-methyl-5-(phosphooxymethyl)pyrimidine <=> ADP + 4-Amino-5-hydroxymethyl-2-methylpyrimidine diphosphate (R04509, EC 2.7.4.7). Catalysed by hydroxymethylpyrimidine/phosphomethylpyrimidine kinase: JL11_00700.
Step 8: 4-Amino-5-hydroxymethyl-2-methylpyrimidine diphosphate + 2-(2-Carboxy-4-methylthiazol-5-yl)ethyl phosphate => Thiamin monophosphate. 4-Amino-5-hydroxymethyl-2-methylpyrimidine diphosphate + 2-(2-Carboxy-4-methylthiazol-5-yl)ethyl phosphate <=> Thiamin monophosphate + Diphosphate + CO2 (R10712, EC 2.5.1.3). Catalysed by thiamine-phosphate pyrophosphorylase: JL11_03430, JL11_09380.
Step 9: Thiamin monophosphate => Thiamin diphosphate. ATP + Thiamin monophosphate <=> ADP + Thiamin diphosphate (R00617, EC 2.7.4.16). Catalysed by thiamine-monophosphate kinase: JL11_12675.

## Thiamine salvage pathway, HMP/HET => TMP (module M00899, partly present)
Step 1: 5-(2-Hydroxyethyl)-4-methylthiazole => 4-Methyl-5-(2-phosphooxyethyl)thiazole. Reaction R04448. No gene is listed for this step.
Step 2: New starting compound: 4-Amino-5-hydroxymethyl-2-methylpyrimidine => 4-Amino-2-methyl-5-(phosphooxymethyl)pyrimidine. ATP + 4-Amino-5-hydroxymethyl-2-methylpyrimidine <=> ADP + 4-Amino-2-methyl-5-(phosphooxymethyl)pyrimidine (R03471, EC 2.7.1.49). Catalysed by hydroxymethylpyrimidine/phosphomethylpyrimidine kinase: JL11_00700.
Step 3: 4-Amino-2-methyl-5-(phosphooxymethyl)pyrimidine => 4-Amino-5-hydroxymethyl-2-methylpyrimidine diphosphate. Reaction R04509 (JL11_00700), as in step 7 of module M00895.
Step 4: 4-Amino-5-hydroxymethyl-2-methylpyrimidine diphosphate + 4-Methyl-5-(2-phosphooxyethyl)thiazole => Thiamin monophosphate. 4-Amino-5-hydroxymethyl-2-methylpyrimidine diphosphate + 4-Methyl-5-(2-phosphooxyethyl)thiazole <=> Diphosphate + Thiamin monophosphate (R03223, EC 2.5.1.3). Catalysed by thiamine-phosphate pyrophosphorylase: JL11_03430, JL11_09380.

## Further reactions
- Thiamin monophosphate => Thiamine. Thiamin monophosphate + H2O <=> Thiamine + Orthophosphate (R02135, EC 3.1.3.1). Catalysed by alkaline phosphatase: JL11_04000.
- Thiamin diphosphate => Thiamin triphosphate. Thiamin diphosphate + ADP <=> Thiamin triphosphate + AMP (R11319, EC 2.7.4.3). Catalysed by adenylate kinase: JL11_09570.
- D-Glyceraldehyde 3-phosphate + Pyruvate => 1-Deoxy-D-xylulose 5-phosphate. Pyruvate + D-Glyceraldehyde 3-phosphate <=> 1-Deoxy-D-xylulose 5-phosphate + CO2 (R05636, EC 2.2.1.7). Catalysed by 1-deoxy-D-xylulose-5-phosphate synthase: JL11_15695.
- [Enzyme]-cysteine + L-Cysteine => [Enzyme]-S-sulfanylcysteine. [Enzyme]-cysteine + L-Cysteine <=> [Enzyme]-S-sulfanylcysteine + L-Alanine (R07460, EC 2.8.1.7). Catalysed by cysteine desulfurase: JL11_10450.
